1392476.3 (emmamglass/PATHGENN): One carbon pool by folate
Organism: Staphylococcus aureus subsp. aureus 6850
13 reactions and 11 genes.
The model file names no subsystems; reactions are grouped by the subsystem or pathway that their identifiers have in BiGG, VMH, KEGG or MetaCyc, so a group may be only a fragment of its pathway.
Identifiers like saue:RSAU_001403 are KEGG genes, often of other species, which seem to stand in for this genome's matching genes.

reaction | equation | compartment | EC | gene rule | PMID
RXN-6321 | 5-Formyltetrahydrofolate + H+ => 5-10-Methenyltetrahydrofolate + H2O | cytosol | 2.1.2.10 | saue:RSAU_001403 | -
N2-Formyl-N1-(5-phospho-D-ribosyl)glycinamide formyltransferase | N-Formyl-GAR + 2 H+ + Tetrahydrofolate <=> GAR + H2O + 5-10-Methenyltetrahydrofolate | cytosol | 2.1.2.2 | saue:RSAU_000959 | -
Methenyltetrahydrofolate Cyclohydrolase | H+ + 10-Formyltetrahydrofolate <=> H2O + 5-10-Methenyltetrahydrofolate | cytosol | 3.5.4.9 | suu:M013TW_0995 | -
Methylenetetrahydrofolate Dehydrogenase (Nadp+) | NADPH + 5-10-Methenyltetrahydrofolate <=> NADP + 5-10-Methylenetetrahydrofolate | cytosol | 1.5.1.5 | suu:M013TW_0995 | -
5-Formyltetrahydrofolate Cyclo-Ligase | ATP + 5-Formyltetrahydrofolate => ADP + Phosphate + 5-10-Methenyltetrahydrofolate | cytosol | 6.3.3.2 | saue:RSAU_001415 or lpil:LIP_0154 or rum:CK1_06990 | -
5,6,7,8-Tetrahydrofolate:Nadp+ Oxidoreductase | Folate + 2 NADPH + 2 H+ <=> 2 NADP + Tetrahydrofolate | cytosol | 1.5.1.3 | sau:SA1259 | -
5,6,7,8-tetrahydrofolate:NADP+ oxidoreductase | NADP + Tetrahydrofolate <=> NADPH + H+ + Dihydrofolate | cytosol | 1.5.1.3 | sau:SA1259 | -
Dihydrofolate:NAD+ oxidoreductase | Dihydrofolate + NAD <=> NADH + H+ + Folate | cytosol | 1.5.1.3 | sau:SA1259 | -
5,6,7,8-Tetrahydrofolate:NAD+ oxidoreductase | 2 NAD + Tetrahydrofolate <=> 2 NADH + 2 H+ + Folate | cytosol | 1.5.1.3 | sau:SA1259 | -
Dihydrofolate:NADP+ oxidoreductase | NADP + Dihydrofolate <=> NADPH + H+ + Folate | cytosol | 1.5.1.3 | sau:SA1259 | -
5,6,7,8-Tetrahydrofolate:NAD+ oxidoreductase | NADH + H+ + Dihydrofolate <=> NAD + Tetrahydrofolate | cytosol | 1.5.1.3 | sau:SA1259 | -
10-Formyltetrahydrofolate:L-methionyl-tRNA N-formyltransferase | 10-Formyltetrahydrofolate + L-Methionyl-tRNA <=> N-Formylmethionyl-tRNA + H+ + Tetrahydrofolate | cytosol | 2.1.2.9 | eat:EAT1b_2867 or saue:RSAU_001098 or esi:Exig_1926 | -
Formate--Tetrahydrofolate Ligase | ATP + Formate + Tetrahydrofolate <=> ADP + Phosphate + 10-Formyltetrahydrofolate | cytosol | 6.3.4.3 | suu:M013TW_1746 | -

Genes: saue:RSAU_001403, sau:SA1259, eat:EAT1b_2867, saue:RSAU_001098, esi:Exig_1926, saue:RSAU_000959, saue:RSAU_001415, lpil:LIP_0154, rum:CK1_06990, suu:M013TW_0995, suu:M013TW_1746